One subsystem of 657317.3 (emmamglass/PATHGENN), a genome-scale metabolic model of Agathobacter rectalis M104/1: 37 reactions and 14 genes.
The model file names no subsystems; reactions are grouped by the subsystem or pathway that their identifiers have in BiGG, VMH, KEGG or MetaCyc, so a group may be only a fragment of its pathway.
Gene identifiers with a prefix, such as era:ERE_22810, appear to be sequence matches in KEGG and can belong to other species.

reaction | equation | compartment | EC | gene rule | PMID
Fatty-Acyl-Acp Hydrolase (N-C8:0) | Octanoyl-ACP + H2O <-> octanoate + ACP + H+ | cytosol | 3.1.2.-, 3.1.2.14 | era:ERE_22810 | -
Fatty-Acyl-Acp Hydrolase (N-C10:0) | Decanoyl-ACP + H2O <-> Decanoate + H+ + ACP | cytosol | 3.1.2.-, 3.1.2.14 | era:ERE_22810 | -
3.1.2.21-RXN | Dodecanoyl-ACP + H2O <-> ddca + H+ + ACP | cytosol | 3.1.2.14, 3.1.2.21 | era:ERE_22810 | -
FabD | H+ + Malonyl-CoA + ACP <-> Malonyl-acyl-carrierprotein- + CoA | cytosol | 2.3.1.39, 2.3.1.85, 2.3.1.86 | era:ERE_13360 | -
3-oxo-hexanoyl-[acyl-carrier protein] synthase | Butyryl-ACP + Malonyl-acyl-carrierprotein- <-> CO2 + 3-Oxohexanoyl-[acp] + ACP | cytosol | 2.3.1.179, 2.3.1.180, 2.3.1.41 | ert:EUR_06160 | -
3-Hydroxyhexanoyl-[Acyl-Carrier Protein] Reductase | NADP + D-3-Hydroxyhexanoyl-[acp] <-> 3-Oxohexanoyl-[acp] + NADPH | cytosol | 1.1.1.100, 2.3.1.85, 2.3.1.86 | ere:EUBREC_3145 or bmq:BMQ_1269 or era:ERE_11560 or rum:CK1_08630 | -
3-oxoacyl-[acyl-carrier-protein] synthase | Myristoyl-ACP + Malonyl-acyl-carrierprotein- <-> CO2 + 3-oxohexadecanoyl-acp + ACP | cytosol | 2.3.1.179, 2.3.1.180, 2.3.1.41 | ert:EUR_06160 | -
(3R)-3-Hydroxypalmitoyl-[acyl-carrier-protein]:NADP+ oxidoreductase | NADP + 2 H+ + R-3-hydroxypalmitoyl-acyl-carrierprotein- <-> 3-oxohexadecanoyl-acp + NADPH | cytosol | 1.1.1.100, 2.3.1.85, 2.3.1.86 | ere:EUBREC_3145 or bmq:BMQ_1269 or era:ERE_11560 or rum:CK1_08630 | -
3-oxo-decanoyl-[acyl-carrier protein] synthase | Octanoyl-ACP + Malonyl-acyl-carrierprotein- <-> CO2 + 3-oxodecanoyl-acp + ACP | cytosol | 2.3.1.179, 2.3.1.180, 2.3.1.41 | ert:EUR_06160 | -
(3R)-3-Hydroxydecanoyl-[acyl-carrier-protein]:NADP+ oxidoreductase | NADP + (R)-3-Hydroxydecanoyl-[acyl-carrier protein] <-> 3-oxodecanoyl-acp + NADPH + H+ | cytosol | 1.1.1.100, 2.3.1.85, 2.3.1.86 | ere:EUBREC_3145 or bmq:BMQ_1269 or era:ERE_11560 or rum:CK1_08630 | -
Beta-Ketoacyl-Acp Synthetase | Dodecanoyl-ACP + Malonyl-acyl-carrierprotein- <-> CO2 + 3-oxotetradecanoyl-acp + ACP | cytosol | 2.3.1.179, 2.3.1.180, 2.3.1.41 | ert:EUR_06160 | -
3-Oxo-Meristoyl-[Acyl-Carrier Protein] Reductase | NADP + HMA <-> 3-oxotetradecanoyl-acp + NADPH | cytosol | 1.1.1.100, 2.3.1.85, 2.3.1.86 | ere:EUBREC_3145 or bmq:BMQ_1269 or era:ERE_11560 or rum:CK1_08630 | -
3-oxo-octanoyl-[acyl-carrier protein] synthase | Hexanoyl-ACP + H+ + Malonyl-acyl-carrierprotein- <-> CO2 + 3-oxooctanoyl-acp + ACP | cytosol | 2.3.1.179, 2.3.1.180, 2.3.1.41 | ert:EUR_06160 | -
(3R)-3-Hydroxyoctanoyl-[acyl-carrier-protein]:NADP+ oxidoreductase | NADP + (R)-3-Hydroxyoctanoyl-[acyl-carrier protein] <-> 3-oxooctanoyl-acp + NADPH + H+ | cytosol | 1.1.1.100, 2.3.1.85, 2.3.1.86 | ere:EUBREC_3145 or bmq:BMQ_1269 or era:ERE_11560 or rum:CK1_08630 | -
Acetoacetyl-[Acyl-Carrier Protein] Synthase | Acetyl-ACP + Malonyl-acyl-carrierprotein- <-> CO2 + Acetoacetyl-ACP + ACP | cytosol | 2.3.1.179, 2.3.1.180, 2.3.1.41 | ert:EUR_06160 | -
(3R)-3-Hydroxybutanoyl-[acyl-carrier protein]:NADP+ oxidoreductase | NADP + (R)-3-Hydroxybutanoyl-[acyl-carrier protein] <-> Acetoacetyl-ACP + NADPH | cytosol | 1.1.1.100, 2.3.1.85, 2.3.1.86 | ere:EUBREC_3145 or bmq:BMQ_1269 or era:ERE_11560 or rum:CK1_08630 | -
3-oxo-dodecanoyl-[acyl-carrier protein] synthase | Decanoyl-ACP + Malonyl-acyl-carrierprotein- <-> CO2 + 3-oxododecanoyl-acp + ACP | cytosol | 2.3.1.179, 2.3.1.180, 2.3.1.41 | ert:EUR_06160 | -
3-Oxo-Dodecanoyl-[Acyl-Carrier Protein] Reductase | NADP + D-3-Hydroxydodecanoyl-[acp] <-> 3-oxododecanoyl-acp + NADPH | cytosol | 1.1.1.100, 2.3.1.85, 2.3.1.86 | ere:EUBREC_3145 or bmq:BMQ_1269 or era:ERE_11560 or rum:CK1_08630 | -
3-Oxoacyl-[Acyl-Carrier-Protein] Synthase Homolog | hexadecanoyl-acp + H+ + Malonyl-acyl-carrierprotein- <-> 3-Oxostearoyl-[acp] + CO2 + ACP | cytosol | 2.3.1.-, 2.3.1.179, 2.3.1.41 | ert:EUR_06160 | -
acetyl-CoA:[acyl-carrier-protein] S-acetyltransferase | Acetyl-CoA + ACP <-> CoA + Acetyl-ACP | cytosol | 2.3.1.179, 2.3.1.180, 2.3.1.38 | - | -
Oleoyl-[acyl-carrier-protein] hydrolase | H2O + hexadecanoyl-acp <-> Palmitate + ACP | cytosol | 2.3.1.85, 3.1.2.14 | - | -
Acyl-Coenzyme A Ligase | ATP + CoA + Palmitate -> PPi + AMP + H+ + Palmitoyl-CoA | cytosol | 6.2.1.3 | bgm:CAL15_20670 or era:ERE_20870 | -
ACCOACr | ATP + Acetyl-CoA + H2CO3 -> Malonyl-CoA + ADP + Phosphate + H+ | cytosol | 6.4.1.2 | lfr:LC40_0226 | -
Fatty-Acid Synthase | (R)-3-Hydroxyoctanoyl-[acyl-carrier protein] <-> (2E)-Octenoyl-[acp] + H2O | cytosol | 2.3.1.85, 2.3.1.86, 4.2.1.58 | ert:EUR_06170 or bsa:Bacsa_3386 | -
Trans Oct-2-Enoyl-[Acp] Reductase | NAD + Octanoyl-ACP <-> NADH + H+ + (2E)-Octenoyl-[acp] | cytosol | 1.3.1.9, 2.3.1.86 | llf:BCR17_02615 or ere:EUBREC_3147 | -
Fatty-Acid Synthase | D-3-Hydroxyhexanoyl-[acp] <-> (2E)-Hexenoyl-[acp] + H2O | cytosol | 2.3.1.85, 2.3.1.86, 4.2.1.58 | ert:EUR_06170 or bsa:Bacsa_3386 | -
Trans Hex-2-Enoyl-[Acp]-Reductase | NAD + Hexanoyl-ACP <-> NADH + H+ + (2E)-Hexenoyl-[acp] | cytosol | 1.3.1.9, 2.3.1.86 | llf:BCR17_02615 or ere:EUBREC_3147 | -
Fatty-Acid Synthase | (R)-3-Hydroxydecanoyl-[acyl-carrier protein] <-> (2E)-Decenoyl-[acp] + H2O + H+ | cytosol | 2.3.1.85, 2.3.1.86, 4.2.1.58 | ert:EUR_06170 or bsa:Bacsa_3386 | -
2enoyl-acp reductase (c10:0) | NAD + Decanoyl-ACP <-> NADH + 2 H+ + (2E)-Decenoyl-[acp] | cytosol | 1.3.1.9, 2.3.1.86 | llf:BCR17_02615 or ere:EUBREC_3147 | -
Crotonoyl-[Acyl-Carrier-Protein] Hydratase | (R)-3-Hydroxybutanoyl-[acyl-carrier protein] <-> But-2-enoyl-[acyl-carrier protein] + H2O | cytosol | 4.2.1.58 | ert:EUR_06170 or bsa:Bacsa_3386 | -
2enoyl-acp reductase (c4:0) | NAD + Butyryl-ACP <-> NADH + 2 H+ + But-2-enoyl-[acyl-carrier protein] | cytosol | 1.3.1.9, 2.3.1.86 | llf:BCR17_02615 or ere:EUBREC_3147 | -
Fatty-Acid Synthase | D-3-Hydroxydodecanoyl-[acp] <-> (2E)-Dodecenoyl-[acp] + H2O | cytosol | 2.3.1.85, 2.3.1.86, 4.2.1.58 | ert:EUR_06170 or bsa:Bacsa_3386 | -
Trans Dodec-2-Enoyl-[Acp] Reductase | NAD + Dodecanoyl-ACP <-> NADH + 2 H+ + (2E)-Dodecenoyl-[acp] | cytosol | 1.3.1.9, 2.3.1.86 | llf:BCR17_02615 or ere:EUBREC_3147 | -
Fatty-Acid Synthase | HMA <-> (2E)-Tetradecenoyl-[acp] + H2O | cytosol | 2.3.1.85, 2.3.1.86, 4.2.1.59 | ert:EUR_06170 or bsa:Bacsa_3386 | -
C-acyltransferase(decarboxylating, oxoacyl- and enoyl-reducing) | NAD + Myristoyl-ACP <-> NADH + 2 H+ + (2E)-Tetradecenoyl-[acp] | cytosol | 1.3.1.9, 2.3.1.86 | llf:BCR17_02615 or ere:EUBREC_3147 | -
Fatty-Acid Synthase | R-3-hydroxypalmitoyl-acyl-carrierprotein- + 2 H+ <-> (2E)-Hexadecenoyl-[acp] + H2O | cytosol | 2.3.1.85, 2.3.1.86, 4.2.1.61 | ert:EUR_06170 or bsa:Bacsa_3386 | -
2enoyl-acp reductase (c16:0) | NAD + hexadecanoyl-acp <-> NADH + H+ + (2E)-Hexadecenoyl-[acp] | cytosol | 1.3.1.9, 2.3.1.86 | llf:BCR17_02615 or ere:EUBREC_3147 | -

Subsystem: Fatty acid biosynthesis